One subsystem of Path2Models BMID000000142486, a genome-scale metabolic model of Helicobacter pylori (strain 51): 1 reaction and 1 gene.
The model assigns no subsystems; reactions are grouped by the KEGG pathway of their KEGG reaction, so a group may be only a fragment of its pathway. Arrows are two-way because the pipeline did not curate directions.

reaction | equation | compartment | EC | gene rule | PMID
D-glyceraldehyde-3-phosphate aldose-ketose-isomerase | glycerone phosphate <-> D-glyceraldehyde 3-phosphate | intracellular | 5.3.1.1 | KHP_0193 | -

Subsystem: Inositol phosphate metabolism